1134454.3 (emmamglass/PATHGENN): genome-scale metabolic model of Cutibacterium acnes HL096PA1
File 1134454.3.sbml in the GitHub repository emmamglass/PATHGENN.

The model has 1126 reactions, 1212 metabolites and 870 genes. Metabolites by compartment: cytosol 1163, extracellular 49.
The model file names no subsystems; reactions are grouped by the subsystem or pathway that their identifiers have in BiGG, VMH, KEGG or MetaCyc, so a group may be only a fragment of its pathway.

Subsystems (reactions, genes):
- Reactions with no subsystem: 108, 108
- Purine metabolism: 81, 72
- Pyrimidine metabolism: 66, 57
- Exchange and demand reactions: 50, 0
- Porphyrin and chlorophyll metabolism: 41, 53
- Transport: 41, 0
- Fatty acid biosynthesis: 32, 11
- Glycolysis / Gluconeogenesis: 29, 59
- Arginine and proline metabolism: 29, 31
- Glycine, serine and threonine metabolism: 23, 27
- Cysteine and methionine metabolism: 19, 21
- Ubiquinone and other terpenoid-quinone biosynthesis: 18, 15
- Pentose phosphate pathway: 17, 30
- Glycerophospholipid metabolism: 17, 18
- Amino sugar and nucleotide sugar metabolism: 17, 28
- Alanine, aspartate and glutamate metabolism: 16, 20
- Starch and sucrose metabolism: 16, 22
- Nicotinate and nicotinamide metabolism: 16, 24
- Histidine metabolism: 16, 18
- Valine, leucine and isoleucine degradation: 15, 11
- One carbon pool by folate: 15, 12
- Phenylalanine, tyrosine and tryptophan biosynthesis: 15, 18
- Pentose and glucuronate interconversions: 14, 17
- Phenylalanine metabolism: 14, 20
- Valine, leucine and isoleucine biosynthesis: 14, 9
- Fructose and mannose metabolism: 14, 30
- Tryptophan metabolism: 13, 11
- Folate biosynthesis: 13, 15
- Terpenoid backbone biosynthesis: 13, 10
- Pantothenate and CoA biosynthesis: 12, 11
- Citrate cycle (TCA cycle): 12, 17
- Drug metabolism - other enzymes: 11, 14
- Tyrosine metabolism: 11, 9
- Galactose metabolism: 11, 25
- Glyoxylate and dicarboxylate metabolism: 11, 23
- Pyruvate metabolism: 10, 19
- Riboflavin metabolism: 10, 12
- Thiamine metabolism: 10, 13
- Lysine biosynthesis: 10, 16
- Glycerolipid metabolism: 9, 18
- Inositol phosphate metabolism: 9, 13
- Vitamin B6 metabolism: 8, 6
- Glutathione metabolism: 8, 8
- Peptidoglycan biosynthesis: 8, 6
- Limonene and pinene degradation: 8, 4
- Fatty Acid Degradation: 7, 12
- Methane metabolism: 7, 10
- Fatty acid elongation: 7, 2
- Selenocompound metabolism: 6, 13
- Propanoate metabolism: 6, 12
- Drug metabolism - cytochrome P450: 6, 6
- Biotin metabolism: 6, 7
- Glucosinolate biosynthesis: 6, 2
- Nitrogen metabolism: 5, 9
- Metabolism of xenobiotics by cytochrome P450: 5, 6
- D-Arginine and D-ornithine metabolism: 4, 4
- beta-Alanine metabolism: 4, 4
- Chloroalkane and chloroalkene degradation: 4, 9
- Streptomycin biosynthesis: 4, 10
- Sulfur metabolism: 4, 4
- alpha-Linolenic acid metabolism: 3, 1
- fatty acid beta-oxidation II (peroxisome): 3, 3
- Biosynthesis of unsaturated fatty acids: 3, 5
- Ascorbate and aldarate metabolism: 3, 5
- Lysine degradation: 3, 2
- Aminobenzoate degradation: 3, 7
- Sphingolipid metabolism: 3, 8
- Cyanoamino acid metabolism: 3, 4
- D-Glutamine and D-glutamate metabolism: 3, 5
- staphyloxanthin biosynthesis: 3, 1
- C5-Branched dibasic acid metabolism: 3, 3
- phytyl diphosphate biosynthesis: 3, 1
- molybdenum cofactor biosynthesis: 2, 8
- Benzoate degradation: 2, 3
- Carbon fixation in photosynthetic organisms: 2, 4
- Carbon fixation pathways in prokaryotes: 2, 2
- Phenylpropanoid biosynthesis: 2, 4
- Naphthalene degradation: 2, 6
- Taurine and hypotaurine metabolism: 2, 2
- D-Alanine metabolism: 2, 5
- Carotenoid biosynthesis: 2, 1
- Aminoacyl-tRNA biosynthesis: 2, 4
- Butanoate metabolism: 2, 3
- Penicillin and cephalosporin biosynthesis: 2, 2
- capsaicin biosynthesis: 2, 0
- Synthesis and degradation of ketone bodies: 1, 1
- Glycosphingolipid biosynthesis - ganglio series: 1, 4
- Styrene degradation: 1, 5
- Biosynthesis of ansamycins: 1, 2
- lactose degradation II: 1, 3
- Retinol metabolism: 1, 5
- glycerol degradation V: 1, 9
- Lipoic acid metabolism: 1, 1
- Geraniol degradation: 1, 1
- unsaturated, even numbered fatty acid beta-oxidation: 1, 2
- superpathway of cytosolic glycolysis (plants), pyruvate dehydrogenase and TCA cycle: 1, 5
- ribose phosphorylation: 1, 1
- beta-alanine biosynthesis II: 1, 4
- N-Glycan biosynthesis: 1, 3
- pyruvate fermentation to acetate and lactate I: 1, 7
- Chlorocyclohexane and chlorobenzene degradation: 1, 1
- Flavone and flavonol biosynthesis: 1, 1
- base-degraded thiamine salvage: 1, 1
- Biosynthesis of type II polyketide products: 1, 1
- superpathway of seleno-compound metabolism: 1, 2
- Steroid degradation: 1, 1
- Xylene degradation: 1, 1
- Caprolactam degradation: 1, 1
- Phosphonate and phosphinate metabolism: 1, 1
- enterobacterial common antigen biosynthesis: 1, 1
- L-methionine biosynthesis IV (archaea): 1, 0
- poly(ribitol phosphate) wall teichoic acid biosynthesis I (B. subtilis): 1, 0
- nitrate reduction I (denitrification): 1, 0
- iron reduction and absorption: 1, 0
- L-lysine biosynthesis I: 1, 0
- Monoterpenoid biosynthesis: 1, 0
- oleoresin monoterpene volatiles biosynthesis: 1, 0
- nitrogen fixation I (ferredoxin): 1, 0

Biomass reaction Biomass Reaction: 0.4 Protein biosynthesis + 0.15 RNA transcription + 0.05 DNA replication + 0.05 Lipid + 0.2 Cell Wall polymer + 0.2 Cofactor Pool + 20 H2O + 20 ATP => Biomass + 20 ADP + 20 Phosphate